Reactions with no subsystem in Mycobacterium haemophilum DSM 44634 (part 2 of 2)
Subsystem of KBase model GCF_000340435.2, a genome-scale metabolic model of Mycobacterium haemophilum DSM 44634. It holds 247 reactions and 220 genes.

reaction | equation | compartment | EC | gene rule | PMID
8-methyl-3-oxo-decanoyl-ACP:NADP+ oxidoreductase | NADPH + H+ + 8-methyl-3-oxo-decanoyl-ACP ⇌ NADP + 8-methyl-3-hydroxy-decanoyl-ACP | cytosol | 1.1.1.0 | B586_RS13915 and B586_RS12660 and B586_RS01505 and B586_RS09165 and B586_RS03540 and B586_RS09425 and B586_RS17165 and B586_RS07470 | -
8-methyl-3-hydroxy-decanoyl-ACP hydro-lyase | 8-methyl-3-hydroxy-decanoyl-ACP → H2O + 8-methyl-trans-dec-2-enoyl-ACP | cytosol | 4.2.1.0 | - | -
8-methyl-trans-dec-2-enoyl-ACP:NAD+ oxidoreductase (A-specific) | NADH + H+ + 8-methyl-trans-dec-2-enoyl-ACP → NAD + 8-methyl-decanoyl-ACP | cytosol | 1.3.1.0 | B586_RS09170 | -
8-methyl-decanoyl-ACP:malonyl-[acyl-carrier-protein] C-acyltransferase (decarboxylating) | Malonyl-acyl-carrierprotein- + 8-methyl-decanoyl-ACP → CO2 + ACP + 10-methyl-3-oxo-dodecanoyl-ACP | cytosol | 2.3.1.0 | B586_RS03835 and B586_RS12420 and B586_RS11550 and B586_RS12415 and B586_RS11280 | -
10-methyl-3-oxo-dodecanoyl-ACP:NADP+ oxidoreductase | NADPH + H+ + 10-methyl-3-oxo-dodecanoyl-ACP ⇌ NADP + 10-methyl-3-hydroxy-dodecanoyl-ACP | cytosol | 1.1.1.0 | B586_RS13915 and B586_RS12660 and B586_RS01505 and B586_RS09165 and B586_RS03540 and B586_RS09425 and B586_RS17165 and B586_RS07470 | -
10-methyl-3-hydroxy-dodecanoyl-ACP hydro-lyase | 10-methyl-3-hydroxy-dodecanoyl-ACP → H2O + 10-methyl-trans-dodec-2-enoyl-ACP | cytosol | 4.2.1.0 | - | -
10-methyl-trans-dodec-2-enoyl-ACP:NADP+ oxidoreductase (A-specific) | NADPH + H+ + 10-methyl-trans-dodec-2-enoyl-ACP → NADP + 10-methyl-dodecanoyl-ACP | cytosol | 1.3.1.0 | B586_RS00685 | -
10-methyl-dodecanoyl-ACP:malonyl-[acyl-carrier-protein] C-acyltransferase (decarboxylating) | Malonyl-acyl-carrierprotein- + 10-methyl-dodecanoyl-ACP → CO2 + ACP + 12-methyl-3-oxo-tetra-decanoyl-ACP | cytosol | 2.3.1.0 | B586_RS03835 and B586_RS12420 and B586_RS11550 and B586_RS12415 and B586_RS11280 | -
12-methyl-3-oxo-tetra-decanoyl-ACP:NADP+ oxidoreductase | NADPH + H+ + 12-methyl-3-oxo-tetra-decanoyl-ACP ⇌ NADP + 12-methyl-3-hydroxy-tetra-decanoyl-ACP | cytosol | 1.1.1.0 | B586_RS13915 and B586_RS12660 and B586_RS01505 and B586_RS09165 and B586_RS03540 and B586_RS09425 and B586_RS17165 and B586_RS07470 | -
12-methyl-3-hydroxy-tetra-decanoyl-ACP hydro-lyase | 12-methyl-3-hydroxy-tetra-decanoyl-ACP → H2O + 12-methyl-trans-tetra-dec-2-enoyl-ACP | cytosol | 4.2.1.0 | - | -
12-methyl-trans-tetra-dec-2-enoyl-ACP:NAD+ oxidoreductase (A-specific) | NADH + H+ + 12-methyl-trans-tetra-dec-2-enoyl-ACP → NAD + 12-methyl-tetra-decanoyl-ACP | cytosol | 1.3.1.0 | B586_RS09170 | -
12-methyl-tetra-decanoyl-ACP:malonyl-[acyl-carrier-protein] C-acyltransferase (decarboxylating) | Malonyl-acyl-carrierprotein- + 12-methyl-tetra-decanoyl-ACP → CO2 + ACP + 14-methyl-3-oxo-hexa-decanoyl-ACP | cytosol | 2.3.1.0 | B586_RS03835 and B586_RS12420 and B586_RS11550 and B586_RS12415 and B586_RS11280 | -
14-methyl-3-oxo-hexa-decanoyl-ACP:NADP+ oxidoreductase | NADPH + H+ + 14-methyl-3-oxo-hexa-decanoyl-ACP ⇌ NADP + 14-methyl-3-hydroxy-hexa-decanoyl-ACP | cytosol | 1.1.1.0 | B586_RS13915 and B586_RS12660 and B586_RS01505 and B586_RS09165 and B586_RS03540 and B586_RS09425 and B586_RS17165 and B586_RS07470 | -
14-methyl-3-hydroxy-hexa-decanoyl-ACP hydro-lyase | 14-methyl-3-hydroxy-hexa-decanoyl-ACP → H2O + 14-methyl-trans-hexa-dec-2-enoyl-ACP | cytosol | 4.2.1.0 | - | -
14-methyl-trans-hexa-dec-2-enoyl-ACP:NADP+ oxidoreductase (A-specific) | NADPH + H+ + 14-methyl-trans-hexa-dec-2-enoyl-ACP → NADP + 14-methyl-hexa-decanoyl-ACP | cytosol | 1.3.1.0 | B586_RS00685 | -
14-methyl-trans-hexa-dec-2-enoyl-ACP:NAD+ oxidoreductase (A-specific) | NADH + H+ + 14-methyl-trans-hexa-dec-2-enoyl-ACP → NAD + 14-methyl-hexa-decanoyl-ACP | cytosol | 1.3.1.0 | B586_RS09170 | -
12-methyl-trans-tetra-dec-2-enoyl-ACP:NADP+ oxidoreductase (A-specific) | NADPH + H+ + 12-methyl-trans-tetra-dec-2-enoyl-ACP → NADP + 12-methyl-tetra-decanoyl-ACP | cytosol | 1.3.1.0 | B586_RS00685 | -
10-methyl-trans-dodec-2-enoyl-ACP:NAD+ oxidoreductase (A-specific) | NADH + H+ + 10-methyl-trans-dodec-2-enoyl-ACP → NAD + 10-methyl-dodecanoyl-ACP | cytosol | 1.3.1.0 | B586_RS09170 | -
8-methyl-trans-dec-2-enoyl-ACP:NADP+ oxidoreductase (A-specific) | NADPH + H+ + 8-methyl-trans-dec-2-enoyl-ACP → NADP + 8-methyl-decanoyl-ACP | cytosol | 1.3.1.0 | B586_RS00685 | -
6-methyl-trans-oct-2-enoyl-ACP:NADP+ oxidoreductase (A-specific) | NADPH + H+ + 6-methyl-trans-oct-2-enoyl-ACP → NADP + 6-methyl-octanoyl-ACP | cytosol | 1.3.1.0 | B586_RS00685 | -
4-methyl-trans-hex-2-enoyl-ACP:NAD+ oxidoreductase (A-specific) | NADH + H+ + 4-methyl-trans-hex-2-enoyl-ACP → NAD + 4-methyl-hexanoyl-ACP | cytosol | 1.3.1.0 | B586_RS09170 | -
citrate hydroxymutase | Citrate ⇌ Isocitrate | cytosol | 4.2.1.3 | B586_RS09130 | -
carbamate hydro-lyase | H2O + Cyanate → Carbamate | cytosol | 4.2.1.104 | B586_RS03300 | -
DNA replication | → DNA replication | cytosol | - | B586_RS10055 and B586_RS10050 and B586_RS00010 and B586_RS06865 and B586_RS06580 and B586_RS12935 and B586_RS04295 and B586_RS00030 and B586_RS18095 and B586_RS00370 and B586_RS16000 and B586_RS18580 and B586_RS18635 and B586_RS09435 and B586_RS06320 and B586_RS01600 and B586_RS04300 and B586_RS13570 and B586_RS13230 and B586_RS08820 and B586_RS00025 and B586_RS00005 and B586_RS18105 | -
rxn12008 | Isopentenyldiphosphate + all-trans-Heptaprenyl diphosphate → PPi + H+ + Farnesylfarnesylgeraniol | cytosol | 2.5.1.- | B586_RS15805 and B586_RS03165 | -
(E)-octaprenyl-diphosphate:isopentenyl-diphosphate octaprenyltranstransferase | Isopentenyldiphosphate + Farnesylfarnesylgeraniol → PPi + H+ + Solanesyl diphosphate | cytosol | 2.5.1.-, 2.5.1.84, 2.5.1.85 | B586_RS15805 and B586_RS03165 | -
aminopeptidase | H2O + gly-asp-L ⇌ Glycine + L-Aspartate | cytosol | 3.4.13.18 | (B586_RS03810 and B586_RS07200) or B586_RS12200 or B586_RS08625 or B586_RS13520 | -
Gly-Phe aminopeptidase | H2O + Gly-Phe ⇌ Glycine + L-Phenylalanine | cytosol | 3.4.11.2 | (B586_RS03810 and B586_RS07200) or B586_RS12200 or B586_RS08625 or B586_RS13520 | -
aminopeptidase | H2O + L-alanylglycine ⇌ Glycine + L-Alanine | cytosol | 3.4.13.18 | (B586_RS03810 and B586_RS07200) or B586_RS12200 or B586_RS08625 or B586_RS13520 | -
Gly-Try aminopeptidase | H2O + Gly-Tyr ⇌ Glycine + L-Tyrosine | cytosol | 3.4.11.2 | (B586_RS03810 and B586_RS07200) or B586_RS12200 or B586_RS08625 or B586_RS13520 | -
aminopeptidase | H2O + Gly-Gln ⇌ Glycine + L-Glutamine | cytosol | 3.4.13.18 | (B586_RS03810 and B586_RS07200) or B586_RS12200 or B586_RS08625 or B586_RS13520 | -
Gly-Cys aminopeptidase | H2O + Gly-Cys ⇌ Glycine + L-Cysteine | cytosol | 3.4.11.2 | (B586_RS03810 and B586_RS07200) or B586_RS12200 or B586_RS08625 or B586_RS13520 | -
methionyl aminopeptidase | H2O + gly-glu-L ⇌ L-Glutamate + Glycine | cytosol | - | (B586_RS03810 and B586_RS07200) or B586_RS12200 or B586_RS08625 or B586_RS13520 | -
10-Formyltetrahydrofolate:L-glutamate ligase (ADP-forming) | ATP + L-Glutamate + 10-Formyltetrahydrofolate → ADP + Phosphate + H+ + 10-Formyl-THF-L-glutamate | cytosol | 6.3.2.12, 6.3.2.17 | B586_RS13420 | -
methionyl aminopeptidase | H2O + ala-L-glu-L ⇌ L-Glutamate + L-Alanine | cytosol | - | (B586_RS03810 and B586_RS07200) or B586_RS12200 or B586_RS08625 or B586_RS13520 | -
gamma-glutamyltranspeptidase family protein | L-Glutamate + H+ + L-3-Cyanoalanine → H2O + CO2 + gamma-Glutamyl-3-aminopropiononitrile | cytosol | 2.3.2.2 | B586_RS17050 and B586_RS17055 | -
methionyl aminopeptidase | H2O + ala-L-Thr-L ⇌ L-Alanine + L-Threonine | cytosol | - | (B586_RS03810 and B586_RS07200) or B586_RS12200 or B586_RS08625 or B586_RS13520 | -
aminopeptidase | H2O + Ala-Gln ⇌ L-Alanine + L-Glutamine | cytosol | 3.4.13.18 | (B586_RS03810 and B586_RS07200) or B586_RS12200 or B586_RS08625 or B586_RS13520 | -
aminopeptidase | H2O + ala-L-asp-L ⇌ L-Alanine + L-Aspartate | cytosol | 3.4.13.18 | (B586_RS03810 and B586_RS07200) or B586_RS12200 or B586_RS08625 or B586_RS13520 | -
aminopeptidase | H2O + Ala-His ⇌ L-Alanine + L-Histidine | cytosol | 3.4.13.18 | (B586_RS03810 and B586_RS07200) or B586_RS12200 or B586_RS08625 or B586_RS13520 | -
methionyl aminopeptidase | H2O + H+ + met-L-ala-L ⇌ L-Alanine + L-Methionine | cytosol | - | (B586_RS03810 and B586_RS07200) or B586_RS12200 or B586_RS08625 or B586_RS13520 | -
aminopeptidase | H2O + Gly-Met ⇌ Glycine + L-Methionine | cytosol | 3.4.13.18 | (B586_RS03810 and B586_RS07200) or B586_RS12200 or B586_RS08625 or B586_RS13520 | -
Gly-Leu aminopeptidase | H2O + Gly-Leu ⇌ Glycine + L-Leucine | cytosol | 3.4.11.2 | (B586_RS03810 and B586_RS07200) or B586_RS12200 or B586_RS08625 or B586_RS13520 | -
methionyl aminopeptidase | H2O + gly-asn-L ⇌ Glycine + L-Asparagine | cytosol | - | (B586_RS03810 and B586_RS07200) or B586_RS12200 or B586_RS08625 or B586_RS13520 | -
14-methyl-trans-pentadec-2-enoyl-ACP:NADP+ oxidoreductase (A-specific) | NADPH + H+ + 14-methyl-trans-pentadec-2-enoyl-ACP → NADP + 14-methyl-pentadecanoyl-ACP | cytosol | 1.3.1.0 | B586_RS00685 | -
10-methyl-trans-undec-2-enoyl-ACP:NADP+ oxidoreductase (A-specific) | NADPH + H+ + 10-methyl-trans-undec-2-enoyl-ACP → NADP + 10-methyl-undecanoyl-ACP | cytosol | 1.3.1.0 | B586_RS00685 | -
10-methyl-undecanoyl-ACP:malonyl-[acyl-carrier-protein] C-acyltransferase (decarboxylating) | Malonyl-acyl-carrierprotein- + 10-methyl-undecanoyl-ACP → CO2 + ACP + 12-methyl-3-oxo-tridecanoyl-ACP | cytosol | 2.3.1.0 | B586_RS03835 and B586_RS12420 and B586_RS12415 and B586_RS11550 and B586_RS11280 | -
12-methyl-3-oxo-tridecanoyl-ACP:NADP+ oxidoreductase | NADPH + H+ + 12-methyl-3-oxo-tridecanoyl-ACP ⇌ NADP + 12-methyl-3-hydroxy-tridecanoyl-ACP | cytosol | 1.1.1.0 | B586_RS13915 and B586_RS12660 and B586_RS01505 and B586_RS09165 and B586_RS03540 and B586_RS09425 and B586_RS17165 and B586_RS07470 | -
NAD kinase (dTTP) | NAD + TTP ⇌ NADP + H+ + dTDP | cytosol | 2.7.1.23 | B586_RS09995 | -
palmitoyl-lipoteichoic acid synthesis (n=24), linked, N-acetylglucosamine substituted | 24 UDP-N-acetylglucosamine + Palmitoyllipoteichoic acid (n=24), linked, unsubstituted ⇌ 24 UDP + Palmitoyllipoteichoic acid (n=24), linked, N-acetyl-D-glucosamine | cytosol | 2.7.8.- | B586_RS14155 | -
methionyl aminopeptidase | H2O + gly-pro-L → Glycine + L-Proline | cytosol | - | (B586_RS03810 and B586_RS07200) or B586_RS12200 or B586_RS08625 or B586_RS13520 | -
(S)-2-methylbutanoyl-CoA:oxygen 2,3-oxidoreductase | O2 + 2 2-Methylbutyryl-CoA → 2 H2O + 2 Tiglyl-CoA | cytosol | 1.3.99.2 | (B586_RS01295 and B586_RS03865 and B586_RS06020 and B586_RS07680 and B586_RS04740 and B586_RS17385 and B586_RS00815 and B586_RS15910 and B586_RS17740 and B586_RS16380) or (B586_RS17745 and B586_RS10290 and B586_RS16545 and B586_RS17735 and B586_RS00960) | -
FACOAL150(anteiso) | ATP + CoA + fa4 → PPi + AMP + fa4coa | cytosol | 6.2.1.3 | B586_RS09320 and B586_RS15600 and B586_RS19150 and B586_RS10985 and B586_RS14760 and B586_RS01285 and B586_RS08175 and B586_RS12080 and B586_RS11270 and B586_RS17390 and B586_RS09300 and B586_RS14710 and B586_RS01045 and B586_RS00690 and B586_RS07455 and B586_RS17510 and B586_RS01605 and B586_RS11070 and B586_RS18900 and B586_RS03100 and B586_RS18930 and B586_RS18735 and B586_RS16615 and B586_RS17730 and B586_RS13725 | -
8-methyl-trans-non-2-enoyl-ACP:NADP+ oxidoreductase (A-specific) | NADPH + H+ + 8-methyl-trans-non-2-enoyl-ACP → NADP + 8-methyl-nonanoyl-ACP | cytosol | 1.3.1.0 | B586_RS00685 | -
8-methyl-nonanoyl-ACP:malonyl-[acyl-carrier-protein] C-acyltransferase (decarboxylating) | Malonyl-acyl-carrierprotein- + 8-methyl-nonanoyl-ACP → CO2 + ACP + 10-methyl-3-oxo-undecanoyl-ACP | cytosol | 2.3.1.0 | B586_RS03835 and B586_RS12420 and B586_RS11550 and B586_RS12415 and B586_RS11280 | -
10-methyl-3-oxo-undecanoyl-ACP:NADP+ oxidoreductase | NADPH + H+ + 10-methyl-3-oxo-undecanoyl-ACP ⇌ NADP + 10-methyl-3-hydroxy-undecanoyl-ACP | cytosol | 1.1.1.0 | B586_RS13915 and B586_RS12660 and B586_RS01505 and B586_RS09165 and B586_RS03540 and B586_RS09425 and B586_RS17165 and B586_RS07470 | -
6-methyl-trans-hept-2-enoyl-ACP:NADP+ oxidoreductase (A-specific) | NADPH + H+ + 6-methyl-trans-hept-2-enoyl-ACP → NADP + 6-methyl-heptanoyl-ACP | cytosol | 1.3.1.0 | B586_RS00685 | -
6-methyl-heptanoyl-ACP:malonyl-[acyl-carrier-protein] C-acyltransferase (decarboxylating) | Malonyl-acyl-carrierprotein- + 6-methyl-heptanoyl-ACP → CO2 + ACP + 8-methyl-3-oxo-nonanoyl-ACP | cytosol | 2.3.1.0 | B586_RS03835 and B586_RS12420 and B586_RS12415 and B586_RS11550 and B586_RS11280 | -
8-methyl-3-oxo-nonanoyl-ACP:NADP+ oxidoreductase | NADPH + H+ + 8-methyl-3-oxo-nonanoyl-ACP ⇌ NADP + 8-methyl-3-hydroxy-nonanoyl-ACP | cytosol | 1.1.1.0 | B586_RS13915 and B586_RS12660 and B586_RS01505 and B586_RS09165 and B586_RS03540 and B586_RS09425 and B586_RS17165 and B586_RS07470 | -
anteisopentadecanoyl-lipoteichoic acid synthesis (n=24), linked, N-acetylglucosamine substituted | 24 UDP-N-acetylglucosamine + Anteisopentadecanoyllipoteichoic acid (n=24), linked, unsubstituted ⇌ 24 UDP + Anteisopentadecanoyllipoteichoic acid (n=24), linked, N-acetyl-D-glucosamine | cytosol | 2.7.8.- | B586_RS14155 | -
NCAIR synthetase and NCAIR mutase | ATP + H2CO3 + AIR → ADP + Phosphate + H+ + 5'-Phosphoribosyl-4-carboxy-5-aminoimidazole | cytosol | - | B586_RS04730 and B586_RS04735 | -
14-methyl-trans-pentadec-2-enoyl-ACP:NAD+ oxidoreductase (A-specific) | NADH + H+ + 14-methyl-trans-pentadec-2-enoyl-ACP → NAD + 14-methyl-pentadecanoyl-ACP | cytosol | 1.3.1.0 | B586_RS09170 | -
4-amino-5-hydroxymethyl-2-methylpyrimidine synthetase | H2O + AIR ⇌ 0.5 O2 + Phosphate + H+ + Glycolaldehyde + Toxopyrimidine | cytosol | - | B586_RS02320 | -
Acetyl-CoA:carbon-dioxide ligase (ADP-forming) | Acetyl-CoA + Carboxybiotin-carboxyl-carrier protein → Malonyl-CoA + Holo-[carboxylase] | cytosol | 6.4.1.2 | B586_RS16255 | -
10-methyl-trans-undec-2-enoyl-ACP:NAD+ oxidoreductase (A-specific) | NADH + H+ + 10-methyl-trans-undec-2-enoyl-ACP → NAD + 10-methyl-undecanoyl-ACP | cytosol | 1.3.1.0 | B586_RS09170 | -
6-methyl-trans-hept-2-enoyl-ACP:NAD+ oxidoreductase (A-specific) | NADH + H+ + 6-methyl-trans-hept-2-enoyl-ACP → NAD + 6-methyl-heptanoyl-ACP | cytosol | 1.3.1.0 | B586_RS09170 | -
guanylate kinase (GMP:dATP) | H+ + dATP + GMP ⇌ GDP + dADP | cytosol | - | B586_RS08780 | -
RNA transcription | → RNA transcription | cytosol | - | B586_RS07295 and B586_RS19575 and B586_RS06835 and B586_RS03995 and B586_RS03455 and B586_RS06950 and B586_RS07795 and B586_RS03460 | -
Ferrocytochrome-c:oxygen oxidoreductase | O2 + 4 H+ + 4 Cytochrome c2+ ⇌ 2 H2O + 4 Cytochrome c3+ | cytosol | 1.7.2.1, 1.9.3.1 | B586_RS12145 or B586_RS06455 or B586_RS12110 | -
aldehyde dehydrogenase (aminoacetaldehyde, NAD) | H2O + NAD + Aminoacetaldehyde → NADH + Glycine + 2 H+ | cytosol | - | B586_RS01365 and B586_RS00930 and B586_RS17170 and B586_RS02630 | -
aminopeptidase | H2O + Ala-Leu → L-Alanine + L-Leucine | cytosol | 3.4.13.18 | (B586_RS03810 and B586_RS07200) or B586_RS12200 or B586_RS08625 or B586_RS13520 | -
FACOAL170(anteiso) | ATP + CoA + fa12 → PPi + AMP + fa12coa | cytosol | 6.2.1.3 | B586_RS09320 and B586_RS15600 and B586_RS19150 and B586_RS10985 and B586_RS14760 and B586_RS01285 and B586_RS08175 and B586_RS12080 and B586_RS11270 and B586_RS17390 and B586_RS09300 and B586_RS14710 and B586_RS01045 and B586_RS00690 and B586_RS07455 and B586_RS17510 and B586_RS01605 and B586_RS11070 and B586_RS18900 and B586_RS03100 and B586_RS18930 and B586_RS18735 and B586_RS16615 and B586_RS17730 and B586_RS13725 | -
Protein biosynthesis | → Protein biosynthesis | cytosol | - | B586_RS03645 and B586_RS18030 and B586_RS03435 and B586_RS03635 and B586_RS03990 and B586_RS08460 and B586_RS03605 and B586_RS03980 and B586_RS14175 and B586_RS06935 and B586_RS13225 and B586_RS13400 and B586_RS06605 and B586_RS03715 and B586_RS06960 and B586_RS09370 and B586_RS06595 and B586_RS04055 and B586_RS03685 and B586_RS03610 and B586_RS03520 and B586_RS13395 and B586_RS03720 and B586_RS15885 and B586_RS09790 and B586_RS03370 and B586_RS09960 and B586_RS03695 and B586_RS17865 and B586_RS08310 and B586_RS03625 and B586_RS03985 and B586_RS08505 and B586_RS03655 and B586_RS14205 and B586_RS03700 and B586_RS15625 and B586_RS03640 and B586_RS09785 and B586_RS03710 and B586_RS00375 and B586_RS09820 and B586_RS06675 and B586_RS07100 and B586_RS03330 and B586_RS06755 and B586_RS00380 and B586_RS04395 and B586_RS09815 and B586_RS03615 and B586_RS08835 and B586_RS13425 and B586_RS03680 and B586_RS03650 and B586_RS03725 and B586_RS17945 and B586_RS04050 and B586_RS03620 and B586_RS03515 and B586_RS03690 and B586_RS08575 and B586_RS03705 and B586_RS04000 and B586_RS07380 and B586_RS03430 and B586_RS00365 and B586_RS06590 and B586_RS00290 and B586_RS03630 and B586_RS19285 | -
Octodecanoyl-ACP:NADP+ oxidoreductase (A-specific) | NADPH + H+ + trans-Octodec-2-enoyl-ACP → NADP + Octodecanoyl-ACP | cytosol | 1.3.1.0 | B586_RS00685 | -
4-methyl-trans-pent-2-enoyl-ACP:NADP+ oxidoreductase (A-specific) | NADPH + H+ + 4-methyl-trans-pent-2-enoyl-ACP → NADP + 4-methyl-pentanoyl-ACP | cytosol | 1.3.1.0 | B586_RS00685 | -
4-methyl-pentanoyl-ACP:malonyl-[acyl-carrier-protein] C-acyltransferase (decarboxylating) | Malonyl-acyl-carrierprotein- + 4-methyl-pentanoyl-ACP → CO2 + ACP + 6-methyl-3-oxo-heptanoyl-ACP | cytosol | 2.3.1.0 | B586_RS03835 and B586_RS12420 and B586_RS11550 and B586_RS12415 and B586_RS11280 | -
6-methyl-3-oxo-heptanoyl-ACP:NADP+ oxidoreductase | NADPH + H+ + 6-methyl-3-oxo-heptanoyl-ACP ⇌ NADP + 6-methyl-3-hydroxy-heptanoyl-ACP | cytosol | 1.1.1.0 | B586_RS13915 and B586_RS12660 and B586_RS01505 and B586_RS09165 and B586_RS03540 and B586_RS09425 and B586_RS17165 and B586_RS07470 | -
12-methyl-trans-tridec-2-enoyl-ACP:NADP+ oxidoreductase (A-specific) | NADPH + H+ + 12-methyl-trans-tridec-2-enoyl-ACP → NADP + 12-methyl-tridecanoyl-ACP | cytosol | 1.3.1.0 | B586_RS00685 | -
12-methyl-tridecanoyl-ACP:malonyl-[acyl-carrier-protein] C-acyltransferase (decarboxylating) | Malonyl-acyl-carrierprotein- + 12-methyl-tridecanoyl-ACP → CO2 + ACP + 14-methyl-3-oxo-pentadecanoyl-ACP | cytosol | 2.3.1.0 | B586_RS03835 and B586_RS12420 and B586_RS11550 and B586_RS12415 and B586_RS11280 | -
14-methyl-3-oxo-pentadecanoyl-ACP:NADP+ oxidoreductase | NADPH + H+ + 14-methyl-3-oxo-pentadecanoyl-ACP ⇌ NADP + 14-methyl-3-hydroxy-pentadecanoyl-ACP | cytosol | 1.1.1.0 | B586_RS13915 and B586_RS12660 and B586_RS01505 and B586_RS09165 and B586_RS03540 and B586_RS09425 and B586_RS17165 and B586_RS07470 | -
acyl-CoA dehydrogenase (decanoyl-CoA) | NADH + H+ + (2E)-Decenoyl-CoA → NAD + Decanoyl-CoA | cytosol | - | B586_RS01295 and B586_RS06020 and B586_RS03865 and B586_RS07680 and B586_RS04740 and B586_RS00815 and B586_RS17385 and B586_RS15910 and B586_RS17740 and B586_RS16380 | -
ATP:D-fructose 6-phosphotransferase | ATP + D-Fructose ⇌ ADP + H+ + D-fructose-6-phosphate | cytosol | 2.7.1.1, 2.7.1.4 | B586_RS16070 | -
D-mannose-6-phosphate aldose-ketose-isomerase | D-mannose-6-phosphate ⇌ D-fructose-6-phosphate | cytosol | 5.3.1.8 | B586_RS04890 | -
D-glucose-6-phosphate aldose-ketose-isomerase | D-glucose-6-phosphate ⇌ D-fructose-6-phosphate | cytosol | 5.3.1.9 | B586_RS16015 | -
2-Acetolactate methylmutase | ALCTT ⇌ 2-Oxo-3-hydroxyisovalerate | cytosol | 5.4.99.3 | B586_RS06640 | -
3-Oxooctodecanoyl-ACP:malonyl-[acyl-carrier-protein] C-acyltransferase (decarboxylating) | hexadecanoyl-acp + Malonyl-acyl-carrierprotein- → CO2 + ACP + 3-Oxooctodecanoyl-ACP | cytosol | 2.3.1.0 | B586_RS03835 and B586_RS12420 and B586_RS11550 and B586_RS12415 and B586_RS11280 | -
3-Hydroxyoctodecanoyl-ACP:NADP+ oxidoreductase | NADPH + H+ + 3-Oxooctodecanoyl-ACP ⇌ NADP + 3-Hydroxyoctodecanoyl-ACP | cytosol | 1.1.1.0 | B586_RS13915 and B586_RS12660 and B586_RS01505 and B586_RS09165 and B586_RS03540 and B586_RS09425 and B586_RS17165 and B586_RS07470 | -
isopentadecanoyl-lipoteichoic acid synthesis (n=24), linked, N-acetylglucosamine substituted | 24 UDP-N-acetylglucosamine + Isopentadecanoyllipoteichoic acid (n=24), linked, unsubstituted ⇌ 24 UDP + Isopentadecanoyllipoteichoic acid (n=24), linked, N-acetyl-D-glucosamine | cytosol | 2.7.8.- | B586_RS14155 | -
rxn04132 | H2O + 5-Hydroxyisourate → CO2 + H+ + (R)-Allantoin | cytosol | - | - | -
sulphite reductase | 3 H2O + H2S + 3 Oxidizedferredoxin ⇌ 6 H+ + Sulfite + 3 Reducedferredoxin | cytosol | 1.8.7.1 | B586_RS13135 | -
FACOAL140(ISO) | ATP + CoA + fa1 → PPi + AMP + fa1coa | cytosol | 6.2.1.3 | B586_RS09320 and B586_RS15600 and B586_RS19150 and B586_RS10985 and B586_RS14760 and B586_RS01285 and B586_RS08175 and B586_RS12080 and B586_RS11270 and B586_RS17390 and B586_RS09300 and B586_RS14710 and B586_RS01045 and B586_RS00690 and B586_RS07455 and B586_RS17510 and B586_RS01605 and B586_RS11070 and B586_RS18900 and B586_RS03100 and B586_RS18930 and B586_RS18735 and B586_RS16615 and B586_RS17730 and B586_RS13725 | -
beta-glucosidase (methyl-alpha-D-glucoside) | H2O + alpha-Methyl-D-glucoside ⇌ D-Glucose + Methanol | cytosol | 3.2.1.21 | B586_RS01160 | -
beta-glucosidase | H2O + beta-Methylglucoside ⇌ D-Glucose + Methanol | cytosol | 3.2.1.21 | B586_RS01160 | -
4-methyl-trans-pent-2-enoyl-ACP:NAD+ oxidoreductase (A-specific) | NADH + H+ + 4-methyl-trans-pent-2-enoyl-ACP → NAD + 4-methyl-pentanoyl-ACP | cytosol | 1.3.1.0 | B586_RS09170 | -
12-methyl-trans-tridec-2-enoyl-ACP:NAD+ oxidoreductase (A-specific) | NADH + H+ + 12-methyl-trans-tridec-2-enoyl-ACP → NAD + 12-methyl-tridecanoyl-ACP | cytosol | 1.3.1.0 | B586_RS09170 | -
glycerol-3-phosphate: acyl-coa acyltransferase (16:0) | H+ + Glycerol-3-phosphate + Palmitoyl-CoA → CoA + 1-hexadecanoyl-sn-glycerol 3-phosphate | cytosol | 2.3.1.15 | B586_RS13575 | -
palmitoyl-1-acylglycerol-3-phosphate O-acyltransferase | Palmitoyl-CoA + 1-hexadecanoyl-sn-glycerol 3-phosphate → CoA + 1,2-dihexadecanoyl-sn-glycerol 3-phosphate | cytosol | 2.3.1.51 | B586_RS19255 and B586_RS19265 and B586_RS12055 and B586_RS19260 and B586_RS13580 | -
4a-hydroxytetrahydrobiopterin hydro-lyase | 4a-Hydroxytetrahydrobiopterin ⇌ H2O + Dihydrobiopterin | cytosol | 4.2.1.96 | B586_RS14920 | -
FACOAL170(ISO) | ATP + CoA + fa11 → PPi + AMP + fa11coa | cytosol | 6.2.1.3 | B586_RS09320 and B586_RS13725 and B586_RS19150 and B586_RS10985 and B586_RS14760 and B586_RS01285 and B586_RS08175 and B586_RS12080 and B586_RS11270 and B586_RS17390 and B586_RS09300 and B586_RS14710 and B586_RS01045 and B586_RS00690 and B586_RS07455 and B586_RS17510 and B586_RS01605 and B586_RS11070 and B586_RS18900 and B586_RS03100 and B586_RS18930 and B586_RS18735 and B586_RS16615 and B586_RS17730 and B586_RS15600 | -
FACOAL150(ISO) | ATP + CoA + fa3 → PPi + AMP + fa3coa | cytosol | 6.2.1.3 | B586_RS09320 and B586_RS13725 and B586_RS19150 and B586_RS10985 and B586_RS14760 and B586_RS01285 and B586_RS08175 and B586_RS12080 and B586_RS11270 and B586_RS17390 and B586_RS09300 and B586_RS14710 and B586_RS01045 and B586_RS00690 and B586_RS07455 and B586_RS17510 and B586_RS01605 and B586_RS11070 and B586_RS18900 and B586_RS03100 and B586_RS18930 and B586_RS18735 and B586_RS16615 and B586_RS17730 and B586_RS15600 | -
Dihydrolipoamide:NAD+ oxidoreductase | NAD + Dihydrolipoamide ⇌ NADH + H+ + Lipoamide | cytosol | 1.8.1.4 | B586_RS02650 and B586_RS04615 | -
isohexadecanoyl-lipoteichoic acid synthesis (n=24), linked, N-acetylglucosamine substituted | 24 UDP-N-acetylglucosamine + Isohexadecanoyllipoteichoic acid (n=24), linked, unsubstituted ⇌ 24 UDP + Isohexadecanoyllipoteichoic acid (n=24), linked, N-acetyl-D-glucosamine | cytosol | 2.7.8.- | B586_RS14155 | -
8-methyl-trans-non-2-enoyl-ACP:NAD+ oxidoreductase (A-specific) | NADH + H+ + 8-methyl-trans-non-2-enoyl-ACP → NAD + 8-methyl-nonanoyl-ACP | cytosol | 1.3.1.0 | B586_RS09170 | -
1,4-alpha-glucan-branching enzyme | Phosphate + Glycogen ⇌ Glucose-1-phosphate + glycogen(n-1) | cytosol | - | B586_RS14015 | -
acyl-CoA dehydrogenase (dodecanoyl-CoA) | NADH + H+ + (2E)-Dodecenoyl-CoA → NAD + Lauroyl-CoA | cytosol | - | B586_RS01295 and B586_RS06020 and B586_RS03865 and B586_RS07680 and B586_RS04740 and B586_RS00815 and B586_RS17385 and B586_RS15910 and B586_RS17740 and B586_RS16380 | -
rxn04133 | H2O + 5-Hydroxyisourate → CO2 + H+ + Allantoin | cytosol | - | - | -
Nomega,Nomega'-dimethyl-L-arginine dimethylamidohydrolase | H2O + NG,NG-Dimethyl-L-arginine → Citrulline + (CH3)2NH | cytosol | 3.5.3.18 | B586_RS12825 | -
myristoyl-lipoteichoic acid synthesis (n=24), linked, N-acetylglucosamine substituted | 24 UDP-N-acetylglucosamine + Myristoyllipoteichoic acid (n=24), linked, unsubstituted ⇌ 24 UDP + Myristoyllipoteichoic acid (n=24), linked, N-acetyl-D-glucosamine | cytosol | 2.7.8.- | B586_RS14155 | -
Cystathionine L-homocysteine-lyase (deaminating) | H2O + Cystathionine → NH3 + Pyruvate + Homocysteine | cytosol | 4.4.1.8 | B586_RS14385 and B586_RS12570 | -
2-Acetolactate pyruvate-lyase (carboxylating) | TPP + ALCTT ⇌ Pyruvate + 2-Hydroxyethyl-ThPP | cytosol | 2.2.1.6 | B586_RS06630 and B586_RS06635 | -
(S)-2-Aceto-2-hydroxybutanoate pyruvate-lyase (carboxylating) | 2-Oxobutyrate + 2-Hydroxyethyl-ThPP ⇌ TPP + 2-Aceto-2-hydroxybutanoate | cytosol | 2.2.1.6 | B586_RS06630 and B586_RS06635 | -
trans-Octodec-2-enoyl-ACP:NAD+ oxidoreductase (A-specific) | NADH + H+ + trans-Octodec-2-enoyl-ACP → NAD + Octodecanoyl-ACP | cytosol | 1.3.1.0 | B586_RS09170 | -
2-Methylpropanoyl-CoA:oxygen 2,3-oxidoreductase | O2 + 2 Isobutyryl-CoA → 2 H2O + 2 Methacrylyl-CoA | cytosol | 1.3.99.2 | B586_RS17745 and B586_RS10290 and B586_RS16545 and B586_RS17735 and B586_RS00960 | -
isotetradecanoyl-lipoteichoic acid synthesis (n=24), linked, N-acetylglucosamine substituted | 24 UDP-N-acetylglucosamine + Isotetradecanoyllipoteichoic acid (n=24), linked, unsubstituted ⇌ 24 UDP + Isotetradecanoyllipoteichoic acid (n=24), linked, N-acetyl-D-glucosamine | cytosol | 2.7.8.- | B586_RS14155 | -
stearoyl-cardiolipin synthase | 2 Phosphatidylglycerol dioctadecanoyl → Glycerol + Stearoylcardiolipin (B. subtilis) | cytosol | - | - | -
S-Adenosyl-L-methionine hydrolase | H+ + 5-Methylthioadenosine + L-Homoserine → H2O + S-Adenosyl-L-methionine | cytosol | 3.3.1.2 | - | -
Methyltransferase | S-Adenosyl-L-methionine + Tetrahydropteroyltri-L-glutamate → S-Adenosyl-homocysteine + H+ + 5-Methyltetrahydropteroyltri-L-glutamate | cytosol | 2.1.1.- | B586_RS15035 | -
2-octaprenylphenol hydroxylase | O2 + 2 2-Octaprenylphenol → 2 2-Octaprenyl-6-hydroxyphenol | cytosol | - | - | -
Adenosine 3',5'-bisphosphate 3'-phosphohydrolase | H2O + Adenosine 3-5-bisphosphate → Phosphate + AMP | cytosol | 3.1.3.7 | - | -
CDP-glycerol:poly(glycerophosphate) glycerophosphotransferase | 45 CDPglycerol + N-Acetyl-beta-D-mannosaminyl-1,4-N-acetyl-D- glucosaminyldiphosphoundecaprenol → 45 CMP + 45 H+ + Prenol-45n teichoic acid | cytosol | 2.7.8.12 | - | -
D-alanine-poly(phosphoribitol) ligase | 45 ATP + 45 D-Alanine + Prenol-45n teichoic acid → 45 PPi + 45 AMP + 90 H+ + Prenol-45n teichoic acid-alanine substituted | cytosol | 6.1.1.13 | - | -
Poly(glycerol-phosphate) alpha-glucosyltransferase | 45 UDP-glucose + Prenol-45n teichoic acid → 45 UDP + Prenol-45n teichoic acid-glucose substituted | cytosol | 2.4.1.52 | - | -
2-octaprenyl-6-methoxyphenol hydroxylase | O2 + 2-Octaprenyl-6-methoxyphenol → H2O + 2-Octaprenyl-6-methoxy-1,4-benzoquinone | cytosol | - | - | -
stearoyl-UDP-glucosyltransferase (monoglucosyl) | UDP-glucose + 1,2-Diacyl-sn-glycerol dioctadecanoyl → UDP + Monoglucosyl-1,2 distearoylglycerol | cytosol | - | - | -
stearoyl-UDP-glucosyltransferase (diglucosyl) | UDP-glucose + Monoglucosyl-1,2 distearoylglycerol → UDP + Diglucosyl-1,2 distearoylglycerol | cytosol | - | - | -
stearoyl-lipoteichoic acid synthesis (n=24), linked, unsubstituted | 24 CDPglycerol + Diglucosyl-1,2 distearoylglycerol → 24 CMP + 24 H+ + Stearoyllipoteichoic acid (n=24), linked, unsubstituted | cytosol | 2.7.8.12 | - | -
stearoyl-lipoteichoic acid synthesis (n=24), linked, N-acetylglucosamine substituted | 24 UDP-N-acetylglucosamine + Stearoyllipoteichoic acid (n=24), linked, unsubstituted ⇌ 24 UDP + Stearoyllipoteichoic acid (n=24), linked, N-acetyl-D-glucosamine | cytosol | 2.7.8.- | B586_RS14155 | -
stearoyl-lipoteichoic acid synthesis (n=24), unlinked, D-alanine substituted | 24 ATP + 24 D-Alanine + Stearoyllipoteichoic acid (n=24), linked, unsubstituted → 24 PPi + 24 AMP + 48 H+ + Stearoyllipoteichoic acid (n=24), linked, D-alanine substituted | cytosol | - | - | -
stearoyl-lipoteichoic acid synthesis (n=24), linked, glucose substituted | 24 UDP-glucose + Stearoyllipoteichoic acid (n=24), linked, unsubstituted → 24 UDP + Stearoyllipoteichoic acid (n=24), linked, glucose substituted | cytosol | 2.4.1.52 | - | -
TECA4S | H2O + 30 UDP-glucose + 30 UDP-N-acetyl-D-galactosamine → 30 UDP + 30 H+ + 30 UMP + tcam | cytosol | - | - | -
peptide-methionine:thioredoxin-disulfide S-oxidoreductase | H2O + trdox + Peptide-L-methionine ⇌ trdrd + Peptide-L-methionine (R)-S-oxide | cytosol | 1.8.4.12 | B586_RS07955 | -
hydrogen peroxide reductase (thioredoxin) | H2O2 + trdrd → 2 H2O + trdox | cytosol | 1.11.1.- | B586_RS16825 and B586_RS09105 and B586_RS05625 | -